Histidine metabolism in Neisseria mucosa
Subsystem of 488.146 (emmamglass/reconstructor), a genome-scale metabolic model of Neisseria mucosa. It holds 10 reactions and 13 genes.
The model file names no subsystems; reactions are grouped by the subsystem or pathway that their identifiers have in BiGG, VMH, KEGG or MetaCyc, so a group may be only a fragment of its pathway.
Gene identifiers with a prefix, such as nsf:FAH66_06710, appear to be sequence matches in KEGG and can belong to other species.

1. Phosphoribosyladenosine Triphosphate:Pyrophosphate Phosphoribosyltransferase (rxn19213_c), EC 2.4.2.17
   ATP + PRPP -> PPi + H+ + Phosphoribosyl-ATP  (cytosol)
   Genes: nsf:FAH66_06710 or nsf:FAH66_03365

2. Phosphoribosyl-Atp Pyrophosphatase (rxn19898_c), EC 3.6.1.31
   Phosphoribosyl-ATP + H2O -> Phosphoribosyl-AMP + PPi + 2 H+  (cytosol)
   Genes: nfv:FAH67_06940 or vff:VITFI_CDS0187

3. 1-(5-phospho-D-ribosyl)-AMP 1,6-hydrolase (rxn30697_c), EC 3.5.4.19
   H2O + Phosphoribosyl-AMP <-> phosphoribosylformiminoaicar-phosphate  (cytosol)
   Genes: nfv:FAH67_06945 or vff:VITFI_CDS0187

4. 1-(5-Phosphoribosyl)-5-[(5-Phosphoribosylamino)Methylideneamino]Imidazole-4-Carboxamide Ketol-Isomerase (rxn20608_c), EC 5.3.1.16
   phosphoribosylformiminoaicar-phosphate <-> phosphoribulosylformimino-AICAR-phosphate  (cytosol)
   Genes: nfv:FAH67_06960

5. GLUTAMIDOTRANS-RXN (rxn19830_c), EC 2.4.2.-, 4.1.3.-, 4.3.2.10
   phosphoribulosylformimino-AICAR-phosphate + L-Glutamine -> L-Glutamate + H+ + D-erythro-imidazol-glycerol-phosphate + AICAR  (cytosol)
   Genes: rsy:RSUY_05230 or nfv:FAH67_06965 or nfv:FAH67_06950

6. 5-Amino-2-oxopentanoate:2-oxoglutarate aminotransferase (rxn38148_c), EC 2.6.1.9
   L-Glutamate + imidazole acetol-phosphate <-> L-histidinol-phosphate + 2-Oxoglutarate  (cytosol)
   Genes: nsf:FAH66_00670

7. D-erythro-1-(Imidazol-4-yl)glycerol 3-phosphate hydro-lyase (rxn30708_c), EC 4.2.1.19
   D-erythro-imidazol-glycerol-phosphate -> imidazole acetol-phosphate + H2O  (cytosol)
   Genes: nsf:FAH66_00675

8. Imidazole acetaldehyde:NAD+ oxidoreductase (rxn32516_c), EC 1.2.1.3
   Imidazole acetaldehyde + H2O + NAD <-> 4-Imidazoleacetate + NADH + 2 H+  (cytosol)
   Genes: nsf:FAH66_01885

9. Histidinol dehydrogenase (rxn19896_c), EC 1.1.1.23
   L-Histidinol + NAD <-> NADH + H+ + L-Histidinal  (cytosol)
   Genes: nsf:FAH66_06700

10. Histidinal dehydrogenase (rxn19892_c), EC 1.1.1.23
   L-Histidinal + H2O + NAD <-> NADH + 2 H+ + L-Histidine  (cytosol)
   Genes: nsf:FAH66_06700

Genes: nfv:FAH67_06940, vff:VITFI_CDS0187, nsf:FAH66_00675, rsy:RSUY_05230, nfv:FAH67_06965, nfv:FAH67_06950, nsf:FAH66_06710, nsf:FAH66_03365, nfv:FAH67_06945, nsf:FAH66_01885, nsf:FAH66_00670, nfv:FAH67_06960, nsf:FAH66_06700